One subsystem of Path2Models BMID000000142352, a genome-scale metabolic model of Pseudomonas sp. UW4: 9 reactions and 12 genes.
The model assigns no subsystems; reactions are grouped by the KEGG pathway of their KEGG reaction, so a group may be only a fragment of its pathway. Arrows are two-way because the pipeline did not curate directions.

- 4-maleylacetoacetate <=> 4-fumarylacetoacetate(2-) in the intracellular. 4-Maleylacetoacetate cis-trans-isomerase (EC 5.2.1.2), encoded by PputUW4_00827.
- H2O + 4-fumarylacetoacetate(2-) <=> H(+) + acetoacetate + fumarate(2-) in the intracellular. 4-fumarylacetoacetate fumarylhydrolase (EC 3.7.1.2), encoded by PputUW4_00826.
- H(+) + 4-maleylacetoacetate <=> homogentisate + dioxygen in the intracellular. Homogentisate:oxygen 1,2-oxidoreductase (decyclizing) (EC 1.13.11.5), encoded by PputUW4_00825.
- H2O + phenylacetonitrile <=> 2-phenylacetamide in the intracellular. 2-phenylacetamide hydro-lyase (nitrile-forming) (EC 4.2.1.84), encoded by PputUW4_03351 or PputUW4_03352.
- H(+) + H2O + 2-phenylacetamide <=> H(+) + NH4(+) + phenylacetate in the intracellular. 2-phenylacetamide amidohydrolase (EC 3.5.1.4), encoded by PputUW4_03233 or PputUW4_03350.
- H2O + acrylamide <=> acrylate + NH4(+) in the intracellular. R05551 (EC 3.5.1.4, 3.5.1.49), encoded by PputUW4_03233 or PputUW4_03350.
- acetate + acryloyl-CoA(4-) <=> acrylate + acetyl-CoA(4-) in the intracellular. R05509 (EC 2.8.3.12), encoded by PputUW4_01201 or PputUW4_01202 or PputUW4_01688 or PputUW4_01689.
- H(+) + 2 H2O + acrylonitrile <=> H(+) + acrylate + NH4(+) in the intracellular. Acrylonitrile aminohydrolase (EC 3.5.5.1, 3.5.5.5, 3.5.5.7), encoded by PputUW4_03019.
- H2O + acrylonitrile <=> acrylamide in the intracellular. acrylamide hydro-lyase (EC 4.2.1.66, 4.2.1.84), encoded by PputUW4_03351 or PputUW4_03352.

Subsystem: Styrene degradation